Exchange and demand reactions in an organism or community that the file does not name
Subsystem of GCA_009680455.1 (dienerlab/2026_strain_course), a genome-scale metabolic model of an organism or community that the file does not name. It holds 174 reactions.

Boundary reactions, extracellular space, both ways: H2O; Taurocholate; Glycine; Glycocholate; Phosphate; L-Glutamate; D-Glucose; Heme; Zn2+; L-Lysine; L-Aspartate; Sulfate; L-Arginine; L-Glutamine; Ornithine; Glycerol-3-phosphate; Galactose; Putrescine; L-Histidine; Co2+; L-Valine; L-Threonine; Maltose; L-Arabinose; Ni2+; Spermidine; Thiamin; fe3; H+; Uracil; Guanosine; L-Malate; Na+; L-Alanine; L-Proline; BIOT; Riboflavin; L-Tyrosine; L-Serine; NH3; Pyruvate; N-Acetyl-D-glucosamine; L-Asparagine; Ca2+; Cu2+; Fe2+; D-Fructose; Fumarate; GLUM; GLCN; K+; LACT; L-Methionine; Molybdate; Succinate; Cl-; ddca; Myristic acid; Palmitate; ocdca; octadecenoate; D-Arabinose; TRHL; D-Mannose; D-Mannitol; Stachyose; Folate; Xylose; CO2; O2; Acetate; Urea; Acetaldehyde; Ethanol; Formaldehyde; H2S; H2; indol; Nitrous oxide; Methanol; CoA; AMP; 2-Oxoglutarate; Mn2+; GSH; Formate; L-Tryptophan; D-Ribose; L-Leucine; CELB; L-Lactate; Adenosine; Thymidine; Chorismate; D-Lactate; Inosine; Mg; XAN; L-Isoleucine; Cytidine; L-Rhamnose; PAN; L-Fucose; Phenylalanine; Menaquinone 7; 1,2-Diacyl-sn-glycerol dioctadecanoyl.

Boundary reactions, extracellular space, leaves the system: Taurine; Cholate; Glycochenodeoxycholate; Chenodiol; Taurochenodeoxycholate; H2S2O3; Ferrichrome; L-Cysteine; Cd2+; Amylotriose; PPi; Puromycin; Carnitine; gamma-butyrobetaine; Decanoate; tetradecenoate; hexadecenoate; Hexanoate; octanoate; D-Galactonate; Hg2+; L-Idonate; Maltotetraose; Pb; Maltoheptaose; Maltodextrin; Itaconate; GABA; Clavulanate; beta-Lactose; Lacto-N-biose; starch (n=27, 3xalpha1-6, 23xalpha1-4)-e0; Maltotridecaose-e0; Maltoundecaose-e0; Maltooctaose-e0; Maltohexaose-e0; starch (n=19, 3xalpha1-6, 15xalpha1-4)-e0; 3alpha,7alpha,12beta-Trihydroxy-5beta-cholanate; 3alpha,7alpha-Dihydroxy-12-oxo-5beta-cholanate; Cellulose-e0; Xylan-b-1-4-e0; 5-Methylthio-D-ribose; Propionate; (R)-1,2-Propanediol; 1,2-Propanediol; HCN; DMSO; Methyl sulfide; D-Glyceraldehyde; H2O2; NO; Propanal; (CH3)3NO; MTTL; Methane; CO; N2; hn; n-Butanol; Acetone; 1,3-Propanediol; Skatole; L-Phenylalanine; GTP; Xanthosine; mql7.

Boundary reactions, cytosol, leaves the system: p-Cresol; Biomass.